Organism: Homo sapiens
Category: Metabolic

## Summary
A triglyceride (TG, triacylglycerol, TAG, or triacylglyceride) is an ester derived from glycerol and three fatty acids. Triglycerides are the main constituents of body fat in humans and other animals, as well as vegetable fat. They are also present in the blood to enable the bidirectional transference of adipose fat and blood glucose from the liver, and are a major component of human skin oils. (Wikipedia) De novo biosynthesis of triglycerides is also known as the phosphatidic acid pathway, and it is mainly associated with the liver and adipose tissue. All membrane-localized enzymes are coloured dark green in the image. First, dihydroxyacetone phosphate (or glycerone phosphate) from glycolysis is used by the cytosolic enzyme glycerol-3-phosphate dehydrogenase [NAD(+)] to synthesize sn-glycerol 3-phosphate. Second, the mitochondrial outer membrane enzyme glycerol-3-phosphate acyltransferase esterifies an acyl-group to the sn-1 position of sn-glycerol 3-phosphate to form 1-acyl-sn-glycerol 3-phosphate (lysophosphatidic acid or LPA). The next three steps are localized to the endoplasmic reticulum membrane. The enzyme 1-acyl-sn-glycerol-3-phosphate acyltransferase converts LPA into phosphatidic acid (1,2-diacyl-sn-glycerol 3-phosphate) by esterifying an acyl-group to the sn-2 position of the glycerol backbone. Next, magnesium-dependent phosphatidate phosphatase catalyzes the conversion of phosphatidic acid into diacylglycerol. Last, the enzyme diacylglycerol O-acyltransferase synthesizes triacylglycerol from diacylglycerol and a fatty acyl-CoA.

## Steps
1. NADH + Dihydroxyacetone phosphate + Hydrogen Ion => NAD + Glycerol 3-phosphate; enzyme: Glycerol-3-phosphate dehydrogenase [NAD(+)], cytoplasmic (GPD1)
2. Docosanoyl-CoA + Glycerol 3-phosphate => Coenzyme A + LPA(22:0/0:0); enzyme: Glycerol-3-phosphate acyltransferase 1, mitochondrial (GPAM)
3. Heptadecanoyl-CoA + LPA(22:0/0:0) => Coenzyme A + PA(22:0/17:0); enzyme: 1-acyl-sn-glycerol-3-phosphate acyltransferase alpha (AGPAT1)
4. Water + PA(22:0/17:0) => Phosphate + DG(22:0/17:0/0:0); enzyme: Phosphatidate phosphatase LPIN1 (LPIN1)
5. Isododecanoyl-CoA + DG(22:0/17:0/0:0) => Coenzyme A + TG(22:0/17:0/i-12:0); enzyme: Diacylglycerol O-acyltransferase 1 (DGAT1)

## Linked pathways
Glycolysis via Dihydroxyacetone phosphate

## Proteins
Glycerol-3-phosphate acyltransferase 1, mitochondrial (GPAM, Q9HCL2); Glycerol-3-phosphate dehydrogenase [NAD(+)], cytoplasmic (GPD1, P21695); 1-acyl-sn-glycerol-3-phosphate acyltransferase alpha (AGPAT1, Q99943); Diacylglycerol O-acyltransferase 1 (DGAT1, O75907); Phosphatidate phosphatase LPIN1 (LPIN1, Q14693)

## Metabolites
Coenzyme A; DG(22:0/17:0/0:0); Dihydroxyacetone phosphate; Docosanoyl-CoA; Glycerol 3-phosphate; Heptadecanoyl-CoA; Hydrogen Ion; Isododecanoyl-CoA; LPA(22:0/0:0); NAD; NADH; PA(22:0/17:0); Phosphate; TG(22:0/17:0/i-12:0); Water

## References
PMID 18238778, PMID 21873652, PMID 16214399, PMID 8944226, PMID 24549054, PMID 7772607, PMID 14702039, PMID 17974005

Pathway: De Novo Triacylglycerol Biosynthesis TG(22:0/17:0/i-12:0) (SMP0036128, PW037030)